One subsystem of Path2Models BMID000000140227, a genome-scale metabolic model of Burkholderia mallei (strain NCTC 10247): 2 reactions and 6 genes.
The model assigns no subsystems; reactions are grouped by the KEGG pathway of their KEGG reaction, so a group may be only a fragment of its pathway. Arrows are two-way because the pipeline did not curate directions.

- H(+) + phosphoethanolamine + 1-O-(alk-1-enyl)-2-O-acylglycerol ⇌ 1-(alk-1-enyl)-2-acyl-sn-glycero-3-phosphoethanolamine + H2O in the intracellular. Plasmenylethanolamine ethanolamine phosphohydrolase (EC 3.1.4.3), encoded by BMA10247_0693 or BMA10247_1027 or BMA10247_1743 or BMA10247_A0095 or BMA10247_A1368 or BMA10247_A1822.
- H(+) + 1-(alk-1-enyl)-2-acyl-sn-glycero-3-phosphoethanolamine + CMP ⇌ 1-O-(alk-1-enyl)-2-O-acylglycerol + CDP-ethanolamine(1-) in the intracellular. R07384 (EC 2.7.8.1), encoded by BMA10247_0693 or BMA10247_1027 or BMA10247_1743 or BMA10247_A0095 or BMA10247_A1368 or BMA10247_A1822.

Subsystem: Ether lipid metabolism